# Tyrosine metabolism - Corynebacterium glutamicum SCgG2
KEGG pathway cgg00350
Organism: Corynebacterium glutamicum SCgG2 (Prokaryotes > Bacteria > Actinomycetota > Corynebacterium)
The steps and any description are KEGG's general ones. This genome's genes are matched to them by orthology.
Class: Metabolism > Amino acid metabolism

Reactions:
- L-Tyrosine <=> 3-(4-Hydroxyphenyl)pyruvate. L-Tyrosine + 2-Oxoglutarate <=> 3-(4-Hydroxyphenyl)pyruvate + L-Glutamate (R00734, EC 2.6.1.9). Catalysed by histidinol-phosphate aminotransferase: C629_01445, C629_10170.
- 2,5-Dihydroxybenzoate => Maleylpyruvate. 2,5-Dihydroxybenzoate + Oxygen <=> Maleylpyruvate (R02656, EC 1.13.11.4). Catalysed by gentisate 1,2-dioxygenase: C629_14850.
- Maleylpyruvate <=> 3-Fumarylpyruvate (R03868, EC 5.2.1.4). Catalysed by maleylpyruvate isomerase: C629_14840.
- 3-Fumarylpyruvate => Pyruvate + Fumarate. 3-Fumarylpyruvate + H2O <=> Fumarate + Pyruvate (R01085, EC 3.7.1.5). Catalysed by acylpyruvate hydrolase: C629_14845.
- 4-Hydroxyphenylacetaldehyde => 4-Hydroxyphenylethanol. 4-Hydroxyphenylethanol + NAD+ <=> 4-Hydroxyphenylacetaldehyde + NADH + H+ (R04304, EC 1.1.1.90). Catalysed by aryl-alcohol dehydrogenase: C629_11905, C629_12110.
- 2,4-Dihydroxyhept-2-enedioate => Succinate semialdehyde. Succinate semialdehyde + Pyruvate <=> 2,4-Dihydroxyhept-2-enedioate (R01647, EC 4.1.2.52). Catalysed by 4-hydroxy-2-oxoheptanedioate aldolase: C629_00765.
- Succinate semialdehyde => Succinate. Succinate semialdehyde + NAD+ + H2O <=> Succinate + NADH + H+ (R00713, EC 1.2.1.16). Catalysed by succinate-semialdehyde dehydrogenase / glutarate-semialdehyde dehydrogenase: C629_02975, C629_00330, C629_04115, gabD2 (C629_13325).
- Succinate semialdehyde => Succinate. Succinate semialdehyde + NADP+ + H2O <=> Succinate + NADPH + H+ (R00714, EC 1.2.1.16, 1.2.1.79). Catalysed by succinate-semialdehyde dehydrogenase / glutarate-semialdehyde dehydrogenase: C629_02975, C629_00330, C629_04115, gabD2.
- 3,4-Dihydroxyphenylethyleneglycol <=> 3,4-Dihydroxymandelaldehyde. 3,4-Dihydroxyphenylethyleneglycol + NAD+ <=> 3,4-Dihydroxymandelaldehyde + NADH + H+ (R04880, EC 1.1.1.1). Catalysed by S-(hydroxymethyl)glutathione dehydrogenase / alcohol dehydrogenase: C629_00825; alcohol dehydrogenase, propanol-preferring: C629_13735.
